Cardiolipin Biosynthesis CL(i-13:0/i-13:0/18:2(9Z,11Z)/i-24:0) (SMP0057223, PW058144)

Organism: Homo sapiens
Category: Disease

Reactions
1. NADH + Dihydroxyacetone phosphate + Hydrogen Ion => NAD + Glycerol 3-phosphate; enzyme: Glycerol-3-phosphate dehydrogenase [NAD(+)], cytoplasmic (GPD1)
2. Isotridecanoyl-CoA + Glycerol 3-phosphate => Coenzyme A + LPA(i-13:0/0:0); enzyme: Glycerol-3-phosphate acyltransferase 1, mitochondrial (GPAM)
3. LPA(i-13:0/0:0) + Isotridecanoyl-CoA => Coenzyme A + PA(i-13:0/i-13:0); enzyme: 1-acyl-sn-glycerol-3-phosphate acyltransferase epsilon (AGPAT5)
4. Cytidine triphosphate + PA(i-13:0/i-13:0) => CDP-DG(i-13:0/i-13:0) + Pyrophosphate; enzyme: Phosphatidate cytidylyltransferase 2 (CDS2); EC 2.7.7.41
5. CDP-DG(i-13:0/i-13:0) + Glycerol 3-phosphate => Cytidine monophosphate + PGP(i-13:0/i-13:0); enzyme: CDP-diacylglycerol--glycerol-3-phosphate 3-phosphatidyltransferase, mitochondrial (PGS1); EC 2.7.8.5
6. Water + PGP(i-13:0/i-13:0) => Phosphate + PG(i-13:0/i-13:0); enzyme: Phosphatidylglycerophosphatase and protein-tyrosine phosphatase 1 (PTPMT1)
7. CDP-DG(18:2(9Z,11Z)/i-24:0) + PG(i-13:0/i-13:0) => Cytidine monophosphate + CL(i-13:0/i-13:0/18:2(9Z,11Z)/i-24:0); enzyme: Cardiolipin synthase (CRLS1)

Linked pathways
Glycolysis via Dihydroxyacetone phosphate

Proteins
Phosphatidate cytidylyltransferase 2 (CDS2, O95674); Cardiolipin synthase (CRLS1, Q9UJA2); CDP-diacylglycerol--glycerol-3-phosphate 3-phosphatidyltransferase, mitochondrial (PGS1, Q32NB8); Glycerol-3-phosphate acyltransferase 1, mitochondrial (GPAM, Q9HCL2); Glycerol-3-phosphate dehydrogenase [NAD(+)], cytoplasmic (GPD1, P21695); Phosphatidylglycerophosphatase and protein-tyrosine phosphatase 1 (PTPMT1, Q8WUK0); 1-acyl-sn-glycerol-3-phosphate acyltransferase epsilon (AGPAT5, Q9NUQ2)

Metabolites
CDP-DG(18:2(9Z,11Z)/i-24:0); CDP-DG(i-13:0/i-13:0); CL(i-13:0/i-13:0/18:2(9Z,11Z)/i-24:0); Coenzyme A; Cytidine monophosphate; Cytidine triphosphate; Dihydroxyacetone phosphate; Glycerol 3-phosphate; Hydrogen Ion; Isotridecanoyl-CoA; LPA(i-13:0/0:0); NAD; NADH; PA(i-13:0/i-13:0); PG(i-13:0/i-13:0); PGP(i-13:0/i-13:0); Phosphate; Pyrophosphate; Water

Summary
Cardiolipin (CL) is an important component of the inner mitochondrial membrane where it constitutes about 20% of the total lipid composition. It is essential for the optimal function of numerous enzymes that are involved in mitochondrial energy metabolism. (Wikipedia) Cardiolipin biosynthesis occurs mainly in the mitochondria, but there also exists an alternative synthesis route for CDP-diacylglycerol that takes place in the endoplasmic reticulum. This second route may supplement this pathway. All membrane-localized enzymes are coloured dark green in the image. First, dihydroxyacetone phosphate (or glycerone phosphate) from glycolysis is used by the cytosolic enzyme glycerol-3-phosphate dehydrogenase [NAD(+)] to synthesize sn-glycerol 3-phosphate. Second, the mitochondrial outer membrane enzyme glycerol-3-phosphate acyltransferase esterifies an acyl-group to the sn-1 position of sn-glycerol 3-phosphate to form 1-acyl-sn-glycerol 3-phosphate (lysophosphatidic acid or LPA). Third, the enzyme 1-acyl-sn-glycerol-3-phosphate acyltransferase converts LPA into phosphatidic acid (PA or 1,2-diacyl-sn-glycerol 3-phosphate) by esterifying an acyl-group to the sn-2 position of the glycerol backbone. PA is then transferred to the inner mitochondrial membrane to continue cardiolipin synthesis. Fourth, magnesium-dependent phosphatidate cytidylyltransferase catalyzes the conversion of PA into CDP-diacylglycerol. Fifth, CDP-diacylglycerol--glycerol-3-phosphate 3-phosphatidyltransferase synthesizes phosphatidylglycerophosphate (PGP). Sixth, phosphatidylglycerophosphatase and protein-tyrosine phosphatase dephosphorylates PGP to form phosphatidylglycerol (PG). Last, cardiolipin synthase catalyzes the synthesis of cardiolipin by transferring a phosphatidyl group from a second CDP-diacylglycerol to PG. It requires a divalent metal cation cofactor. Newly synthesized cardiolipins undergo remodeling, a process carried out by the enzyme tafazzin. A mutated tafazzin gene disrupts this post-synthetic remodeling and causes Barth syndrome (BTHS), an X-linked human disease (PMID: 16973164). BTHS patients seem to lack acyl specificity and consequently, many potential cardiolipin species can exist (PMID: 16226238).

References
PMID 16678169, PMID 21173190, PMID 22409430, PMID 18238778, PMID 16460752, PMID 24549054, PMID 7772607, PMID 14702039, PMID 17974005